A KEGG organism pathway
Organism: Ensifer adhaerens Casida A (Prokaryotes > Bacteria > Alphaproteobacteria > Ensifer)
Genes are placed on KEGG's reference pathway by orthology. The organism may not use every step.

Interactions and regulation (reference wiring, genes placed by orthology)
- Sulfate/Thiosulfate is linked to the complex of FA04_21490 [cysA]/FA04_23015 [cysA]/FA04_31685 [cysA] + FA04_21495 [cysW]/FA04_23020 [cysW]/FA04_31680 [cysW] + FA04_21500 [cysU]/FA04_23025 [cysU]/FA04_31675 [cysU] + FA04_31670 [cysP] (relation type not given).
- Orthophosphate is linked to the complex of FA04_00725 [pstB] + FA04_00720 [pstA] + FA04_00715 [pstC] + FA04_00710 [pstS] (relation type not given).
- Orthophosphoric monoester is linked to the complex of FA04_22620 [phnC] + FA04_22605 [phnE]/FA04_22610 [phnE] + FA04_22615 [phnD] (relation type not given).
- Capsular polysaccharide is linked to the complex of FA04_24280 [kpsM] + FA04_24295 [kpsT] + FA04_24290 [kpsE] (relation type not given).
- Taurine is linked to the complex of tauB/FA04_23385 [tauB] + FA04_23040 [tauC]/FA04_23380 [tauC] + FA04_23050 [tauA]/FA04_23390 [tauA] (relation type not given).
- Alkanesulfonate is linked to the complex of FA04_29515 [ssuB] + FA04_29510 [ssuC] + FA04_29505 [ssuA] (relation type not given).
- Octopine/Nopaline is linked to the complex of FA04_08990 [occP] + FA04_09000 [occQ]/FA04_28105 [occQ] + FA04_08995 [occM]/FA04_28100 [occM] + FA04_08985 [occT]/FA04_28115 [occT] (relation type not given).
- Spermidine/Putrescine is linked to the complex of FA04_11300 [potA] group (FA04_11300 [potA], FA04_13340 [potA], FA04_25655 [potA], FA04_25695 [potA], FA04_27290 [potA]) + FA04_11310 [potB] group (FA04_11310 [potB], FA04_25665 [potB], FA04_25705 [potB], FA04_27295 [potB]) + FA04_11315 [potC] group (FA04_11315 [potC], FA04_13345 [potC], FA04_25660 [potC], FA04_25700 [potC], FA04_27300 [potC]) + FA04_02440 [potD] group (FA04_02440 [potD], FA04_11305 [potD], FA04_13355 [potD], FA04_25670 [potD], FA04_25710 [potD], FA04_27285 [potD]) (relation type not given).
- Thiamine is linked to the complex of FA04_17260 [thiQ] + FA04_17255 [thiP] + FA04_17250 [thiB] (relation type not given).
- Fe3+ is linked to the complex of FA04_06470 [afuC] group (FA04_06470 [afuC], FA04_09590 [afuC], FA04_21095 [afuC], FA04_21315 [afuC], FA04_25545 [afuC], FA04_30380 [afuC], FA04_31260 [afuC], FA04_31905 [afuC]) + FA04_01710 [afuB] group (FA04_01710 [afuB], FA04_09595 [afuB], FA04_21100 [afuB], FA04_21320 [afuB], FA04_25550 [afuB], FA04_30375 [afuB], FA04_31265 [afuB], FA04_31910 [afuB]) + FA04_01760 [afuA] group (FA04_01760 [afuA], FA04_09600 [afuA], FA04_21045 [afuA], FA04_21105 [afuA], FA04_21325 [afuA], FA04_21330 [afuA], FA04_24415 [afuA], FA04_25555 [afuA], FA04_30370 [afuA], FA04_31255 [afuA], FA04_31895 [afuA], FA04_31900 [afuA]) (relation type not given).
- Molybdate is linked to the complex of FA04_15885 [modC] + FA04_15880 [modB] + FA04_15875 [modA] (relation type not given).
- L-Cystine is linked to the complex of FA04_17385 [tcyC] + FA04_17380 [tcyB] + FA04_17375 [tcyA] (relation type not given).
- L-Amino acid is linked to the complex of FA04_06210 [aapP]/FA04_28095 [aapP] + FA04_06215 [aapM]/FA04_21135 [aapM]/FA04_22815 [aapM] + FA04_06220 [aapQ]/FA04_21140 [aapQ]/FA04_22810 [aapQ] + FA04_06225 [aapJ] group (FA04_06225 [aapJ], FA04_14300 [aapJ], FA04_21145 [aapJ], FA04_22805 [aapJ]) (relation type not given).
- Lipoprotein is linked to the complex of FA04_05120 [lolD]/FA04_26925 [lolD] + FA04_05115 [lolC_E_F]/FA04_05125 [lolC_E_F]/FA04_26920 [lolC_E_F] (relation type not given).
- Putrescine is linked to the complex of FA04_01695 [potI]/FA04_20610 [potI] + FA04_01685 [potG]/FA04_20620 [potG] + FA04_01680 [potF]/FA04_20625 [potF] + FA04_01690 [potH]/FA04_20615 [potH] (relation type not given).
- L-Arginine/L-Ornithine is linked to the complex of FA04_33715 [aotP] + FA04_28145 [aotQ]/FA04_33730 [aotQ] + FA04_33725 [aotM] + FA04_28140 [aotJ]/FA04_33735 [aotJ] (relation type not given).
- Lipopolysaccharide is linked to the complex of FA04_00105 [lptB] + FA04_04380 [lptG] + FA04_04385 [lptF] (relation type not given).
- Heme is linked to the complex of FA04_17125 [ccmA] + FA04_17120 [ccmB] + FA04_17115 [ccmC] (relation type not given).
- Maltose/Maltodextrin is linked to FA04_12830 [malK] group (FA04_12830 [malK], FA04_12975 [malK], FA04_18475 [malK], FA04_22500 [malK], FA04_25820 [malK], FA04_30720 [malK], FA04_31205 [malK], FA04_08535 [msmX], FA04_11265 [msmX], FA04_11270 [msmX], FA04_13425 [msmX], FA04_17480 [msmX], FA04_21540 [msmX], FA04_22085 [msmX], FA04_22090 [msmX], FA04_22335 [msmX], FA04_26040 [msmX], FA04_26350 [msmX], FA04_27455 [msmX], FA04_28065 [msmX], FA04_30595 [msmX], FA04_31445 [msmX], FA04_32000 [msmX]) (relation type not given).
- Betaine/Choline/L-Proline is linked to the complex of FA04_08795 [proV] group (FA04_08795 [proV], FA04_12320 [proV], FA04_14330 [proV], FA04_30280 [proV], FA04_32770 [proV]) + FA04_03855 [proW] group (FA04_03855 [proW], FA04_08790 [proW], FA04_12315 [proW], FA04_14325 [proW], FA04_30285 [proW], FA04_32775 [proW]) + FA04_03850 [proX] group (FA04_03850 [proX], FA04_08785 [proX], FA04_10050 [proX], FA04_12310 [proX], FA04_14320 [proX], FA04_30290 [proX], FA04_32780 [proX]) (relation type not given).
- Betaine/Choline/L-Proline is linked to the complex of FA04_22465 [opuA] + FA04_22460 [opuBD]/FA04_22470 [opuBD] + FA04_22455 [opuC] (relation type not given).
- Galactose oligosaccharide/Cyclomaltodextrin/Maltodextrin is linked to FA04_12830 [malK] group (relation type not given).
- Hydroxyproline is linked to the complex of FA04_26845 [lhpP] + FA04_26850 [lhpM] + glnQ + FA04_26855 [lhpN] (relation type not given).
- L-Valine/L-Leucine/L-Isoleucine is linked to the complex of FA04_13185 [livF] group (FA04_13185 [livF], FA04_20330 [livF], FA04_25390 [livF], FA04_30700 [livF], FA04_32390 [livF]) + FA04_13190 [livG] group (FA04_13190 [livG], FA04_20325 [livG], FA04_25395 [livG], FA04_32385 [livG]) + FA04_13195 [livM] group (FA04_13195 [livM], FA04_20340 [livM], FA04_25400 [livM], FA04_32380 [livM]) + FA04_04470 [livH] group (FA04_04470 [livH], FA04_13200 [livH], FA04_20335 [livH], FA04_25405 [livH], FA04_30705 [livH], FA04_32375 [livH]) + FA04_02785 [livK] group (FA04_02785 [livK], FA04_07560 [livK], FA04_13175 [livK], FA04_20320 [livK], FA04_25410 [livK], FA04_30695 [livK], FA04_32370 [livK]) (relation type not given).
- Melibiose/Raffinose/Isomaltotriose is linked to the complex of FA04_08535 [msmX] group (FA04_08535 [msmX], FA04_11265 [msmX], FA04_11270 [msmX], FA04_13425 [msmX], FA04_17480 [msmX], FA04_21540 [msmX], FA04_22085 [msmX], FA04_22090 [msmX], FA04_22335 [msmX], FA04_26040 [msmX], FA04_26350 [msmX], FA04_27455 [msmX], FA04_28065 [msmX], FA04_30595 [msmX], FA04_31445 [msmX], FA04_32000 [msmX]) + FA04_18485 [msmG]/FA04_29315 [msmG] + FA04_18490 [msmF]/FA04_29310 [msmF] + FA04_18495 [msmE]/FA04_29305 [msmE] (relation type not given).
- Lactose/L-Arabinose is linked to the complex of FA04_20785 [lacK] + FA04_20795 [lacG] + FA04_20800 [lacF] + FA04_20805 [lacE] (relation type not given).
- Mannitol/D-Sorbitol is linked to the complex of FA04_12830 [malK] group + FA04_12980 [smoG] + FA04_12985 [smoF] + FA04_12990 [smoE] (relation type not given).
- D-Methionine is linked to the complex of FA04_15670 [metN] + FA04_15665 [metI] + FA04_15660 [metQ] (relation type not given).
- Urea is linked to the complex of FA04_25985 [urtE] + FA04_25990 [urtD] + FA04_25995 [urtC] + FA04_26000 [urtB] + FA04_26005 [urtA] (relation type not given).
- Sucrose/Maltose/alpha,alpha-Trehalose is linked to the complex of FA04_01575 [aglE] + FA04_01595 [aglK] group (FA04_01595 [aglK], FA04_29335 [aglK], FA04_08535 [msmX], FA04_11265 [msmX], FA04_11270 [msmX], FA04_13425 [msmX], FA04_17480 [msmX], FA04_21540 [msmX], FA04_22085 [msmX], FA04_22090 [msmX], FA04_22335 [msmX], FA04_26040 [msmX], FA04_26350 [msmX], FA04_27455 [msmX], FA04_28065 [msmX], FA04_30595 [msmX], FA04_31445 [msmX], FA04_32000 [msmX]) + FA04_01585 [aglG] + FA04_01580 [aglF] (relation type not given).
- Pectate/D-Galacturonate is linked to the complex of FA04_30545 [togA] + FA04_30540 [togN] + FA04_30535 [togM] + FA04_30550 [togB] (relation type not given).
- Aldotetraouronic acid is linked to the complex of FA04_31425 [lplC] + FA04_31420 [lplB] + FA04_31430 [lplA] (relation type not given).
- Oligopeptide is linked to the complex of FA04_22710 [oppF] + FA04_22705 [oppC] + FA04_22700 [oppB] + FA04_22695 [oppA] (relation type not given).
- Dipeptide/Heme/5-Aminolevulinate is linked to the complex of FA04_01800 [dppF] + FA04_01790 [dppC] + FA04_01785 [dppB] + FA04_01780 [dppA]/FA04_25580 [dppA] (relation type not given).
- alpha,alpha-Trehalose/Maltose is linked to the complex of FA04_12975 [malK] group (FA04_12830 [malK], FA04_12975 [malK], FA04_18475 [malK], FA04_22500 [malK], FA04_25820 [malK], FA04_30720 [malK], FA04_31205 [malK]) + FA04_12835 [thuG] + FA04_12840 [thuF] + FA04_12845 [thuE] (relation type not given).
- Cellobiose is linked to FA04_08535 [msmX] group (relation type not given).
- alpha-1,5-L-Arabinobiose/alpha-1,5-L-Arabinotriose/alpha-1,5-L-Arabinotetraose is linked to FA04_08535 [msmX] group (relation type not given).
- Chitobiose is linked to FA04_08535 [msmX] group (relation type not given).
- Phospholipid is linked to the complex of FA04_07955 [mlaF] + FA04_07960 [mlaE] + FA04_07950 [mlaD] (relation type not given).
- D-Glucose/D-Mannose is linked to the complex of FA04_08535 [msmX] group + FA04_08540 [gtsC]/FA04_17485 [gtsC] + FA04_08545 [gtsB]/FA04_17490 [gtsB] + FA04_08550 [gtsA]/FA04_17495 [gtsA] (relation type not given).
- Adenosine/Inosine/Uridine is linked to the complex of FA04_06790 [bmpA] group (FA04_06790 [bmpA], FA04_18550 [bmpA], FA04_24575 [bmpA], FA04_29635 [bmpA]) + FA04_06785 [nupC] group (FA04_06785 [nupC], FA04_18140 [nupC], FA04_24590 [nupC], FA04_29625 [nupC]) + FA04_06775 [nupA] group (FA04_06775 [nupA], FA04_18130 [nupA], FA04_24580 [nupA], FA04_29620 [nupA]) + FA04_06780 [nupB] group (FA04_06780 [nupB], FA04_18135 [nupB], FA04_24585 [nupB], FA04_29630 [nupB]) (relation type not given).
- Zinc cation is linked to the complex of FA04_08465 [znuC] + FA04_08460 [znuB] + FA04_08470 [znuA] (relation type not given).
- Fe2+/Manganese is linked to the complex of FA04_16420 [sitB] + FA04_16430 [sitD] + FA04_16425 [sitC] + FA04_16415 [sitA] (relation type not given).
- L-Arabinose is linked to the complex of araG + FA04_32755 [araH] + FA04_32745 [araF] (relation type not given).
- D-Xylose is linked to the complex of FA04_12665 [xylG] + FA04_12660 [xylH] + FA04_12655 [xylF] (relation type not given).
- AI-2/D-Ribose/D-Xylose is linked to the complex of FA04_17825 [rbsA] group (FA04_17825 [rbsA], FA04_23440 [rbsA], FA04_26185 [rbsA], FA04_26320 [rbsA], FA04_26435 [rbsA], FA04_26685 [rbsA], FA04_28860 [rbsA], FA04_29010 [rbsA], FA04_29130 [rbsA], FA04_31610 [rbsA], FA04_32490 [rbsA]) + FA04_13470 [rbsC] group (FA04_13470 [rbsC], FA04_17830 [rbsC], FA04_23445 [rbsC], FA04_26175 [rbsC], FA04_26180 [rbsC], FA04_26315 [rbsC], FA04_26440 [rbsC], FA04_26680 [rbsC], FA04_28855 [rbsC], FA04_28865 [rbsC], FA04_29015 [rbsC], FA04_29135 [rbsC], FA04_29140 [rbsC], FA04_30645 [rbsC], FA04_31615 [rbsC], FA04_32480 [rbsC], FA04_32485 [rbsC]) + FA04_13475 [rbsB] group (FA04_13475 [rbsB], FA04_13480 [rbsB], FA04_17820 [rbsB], FA04_23435 [rbsB], FA04_26190 [rbsB], FA04_26325 [rbsB], FA04_26430 [rbsB], FA04_26690 [rbsB], FA04_28850 [rbsB], FA04_29005 [rbsB], FA04_29125 [rbsB], FA04_30630 [rbsB], FA04_31620 [rbsB], FA04_32475 [rbsB]) (relation type not given).
- D-Galactofuranose is linked to the complex of FA04_20825 [ytfQ]/FA04_31800 [ytfQ] + FA04_20830 [ytfR]/FA04_31795 [ytfR] + FA04_20835 [ytfT] group (FA04_20835 [ytfT], FA04_20840 [ytfT], FA04_31785 [ytfT], FA04_31790 [ytfT]) (relation type not given).
- Biotin is linked to the complex of FA04_02595 [bioN] + FA04_02600 [bioM] + FA04_02590 [bioY] (relation type not given).
- D-Fructose is linked to the complex of FA04_00540 [frcA] + FA04_00535 [frcC] + FA04_00530 [frcB] (relation type not given).
- D-Rhamnose is linked to the complex of FA04_01230 [rhaT] + FA04_01240 [rhaQ] + FA04_01235 [rhaP] + FA04_01225 [rhaS] (relation type not given).
- Biotin is linked to FA04_02590 [bioY] (relation type not given).
- sn-Glycerol 3-phosphate is linked to the complex of ugpC/FA04_29855 [ugpC] + FA04_19455 [ugpE]/FA04_23205 [ugpE]/FA04_29860 [ugpE] + FA04_19450 [ugpA]/FA04_23210 [ugpA]/FA04_29865 [ugpA] + FA04_19445 [ugpB]/FA04_23215 [ugpB]/FA04_29870 [ugpB] (relation type not given).
- myo-Inositol is linked to the complex of FA04_24390 [inositol transport system ATP-binding protein] + FA04_24395 [inositol transport system permease protein] + FA04_20660 [inositol transport system substrate-binding protein]/FA04_24385 [inositol transport system substrate-binding protein]/FA04_27080 [inositol transport system substrate-binding protein] (relation type not given).
- Glycerol is linked to the complex of FA04_16365 [glpS] + FA04_16380 [glpQ] + FA04_16375 [glpP] + FA04_16390 [glpV] + FA04_16370 [glpT] (relation type not given).

Genes
- FA04_31670: thiosulfate transporter subunit [K02048]
- FA04_21505: sulfate transporter subunit [K23163]
- FA04_21500: sulfate ABC transporter permease subunit CysT [K02046]
- FA04_23025: sulfate ABC transporter permease subunit CysT [K02046]
- FA04_31675: sulfate ABC transporter permease subunit CysT [K02046]
- FA04_21495: sulfate ABC transporter permease subunit CysW [K02047]
- FA04_23020: sulfate ABC transporter permease subunit CysW [K02047]
- FA04_31680: sulfate ABC transporter permease subunit CysW [K02047]
- FA04_21490: sulfate ABC transporter ATP-binding protein [K02045; EC 7.3.2.3]
- FA04_23015: sulfate ABC transporter ATP-binding protein [K02045; EC 7.3.2.3]
- FA04_31685: sulfate ABC transporter ATP-binding protein [K02045; EC 7.3.2.3]
- FA04_23050: taurine ABC transporter substrate-binding protein [K15551]
- FA04_23390: taurine ABC transporter substrate-binding protein [K15551]
- FA04_23040: taurine ABC transporter permease [K15552]
- FA04_23380: taurine ABC transporter permease [K15552]
- tauB (FA04_23045): taurine transporter ATP-binding subunit [K10831; EC 7.6.2.7]
- FA04_23385: nitrate ABC transporter ATP-binding protein [K10831; EC 7.6.2.7]
- FA04_29505: ABC transporter substrate-binding protein [K15553]
- FA04_29510: hypothetical protein [K15554]
- FA04_29515: aliphatic sulfonate ABC transporter ATP-binding protein [K15555; EC 7.6.2.14]
- FA04_15875: molybdate ABC transporter substrate-binding protein [K02020]
- FA04_15880: molybdate ABC transporter permease [K02018]
- FA04_15885: molybdenum ABC transporter ATP-binding protein [K02017; EC 7.3.2.5]
- FA04_01760: iron ABC transporter substrate-binding protein [K02012]
- FA04_09600: ABC transporter substrate-binding protein [K02012]
- FA04_21045: ABC transporter substrate-binding protein [K02012]
- FA04_21105: ABC transporter substrate-binding protein [K02012]
- FA04_21325: iron ABC transporter substrate-binding protein [K02012]
- FA04_21330: iron ABC transporter substrate-binding protein [K02012]
- FA04_24415: iron ABC transporter [K02012]
- FA04_25555: iron ABC transporter substrate-binding protein [K02012]
- FA04_30370: ABC transporter substrate-binding protein [K02012]
- FA04_31255: putative 2-aminoethylphosphonate ABC transporter substrate-binding protein [K02012]
- FA04_31895: ABC transporter substrate-binding protein [K02012]
- FA04_31900: ABC transporter substrate-binding protein [K02012]
- FA04_01710: iron ABC transporter permease [K02011]
- FA04_09595: ABC transporter permease [K02011]
- FA04_21100: ABC transporter permease [K02011]
- FA04_21320: iron ABC transporter permease [K02011]
- FA04_25550: ABC transporter permease [K02011]
- FA04_30375: spermidine/putrescine ABC transporter permease [K02011]
- FA04_31265: iron ABC transporter permease [K02011]
- FA04_31910: ABC transporter permease [K02011]
- FA04_06470: iron ABC transporter ATP-binding protein [K02010; EC 7.2.2.7]
- FA04_09590: ABC transporter ATP-binding protein [K02010; EC 7.2.2.7]
- FA04_21095: ABC transporter ATP-binding protein [K02010; EC 7.2.2.7]
- FA04_21315: sugar ABC transporter substrate-binding protein [K02010; EC 7.2.2.7]
- FA04_25545: sugar ABC transporter [K02010; EC 7.2.2.7]
- FA04_30380: lipase [K02010; EC 7.2.2.7]
- FA04_31260: amino acid ABC transporter substrate-binding protein [K02010; EC 7.2.2.7]
- FA04_31905: ABC transporter ATP-binding protein [K02010; EC 7.2.2.7]
- FA04_17250: thiamine ABC transporter substrate binding subunit [K02064]
- FA04_17255: thiamine/thiamine pyrophosphate ABC transporter permease ThiP [K02063]
- FA04_17260: thiamine ABC transporter, ATP-binding protein [K02062; EC 7.6.2.15]
- FA04_02440: spermidine/putrescine ABC transporter substrate-binding protein [K11069]
- FA04_11305: potassium transporter Trk [K11069]
- FA04_13355: ABC transporter substrate-binding protein [K11069]
- FA04_25670: spermidine/putrescine ABC transporter substrate-binding protein [K11069]
- FA04_25710: spermidine/putrescine ABC transporter substrate-binding protein [K11069]
- FA04_27285: ABC transporter substrate-binding protein [K11069]
- FA04_11315: ABC transporter permease [K11070]
- FA04_13345: ABC transporter permease [K11070]
- FA04_25660: spermidine/putrescine ABC transporter permease [K11070]
- FA04_25700: spermidine/putrescine ABC transporter permease [K11070]
- FA04_27300: ABC transporter permease [K11070]
- FA04_11310: ABC transporter permease [K11071]
- FA04_25665: spermidine/putrescine ABC transporter permease [K11071]
- FA04_25705: spermidine/putrescine ABC transporter permease [K11071]
- FA04_27295: spermidine/putrescine ABC transporter permease [K11071]
- FA04_11300: spermidine/putrescine ABC transporter ATP-binding protein [K11072; EC 7.6.2.11]
- FA04_13340: spermidine/putrescine ABC transporter ATP-binding protein [K11072; EC 7.6.2.11]
- FA04_25655: spermidine/putrescine ABC transporter ATP-binding protein [K11072; EC 7.6.2.11]
- FA04_25695: spermidine/putrescine ABC transporter ATP-binding protein [K11072; EC 7.6.2.11]
- FA04_27290: polyamine ABC transporter ATP-binding protein [K11072; EC 7.6.2.11]
- FA04_01680: spermidine/putrescine ABC transporter substrate-binding protein PotF [K11073]
- FA04_20625: hypothetical protein [K11073]
- FA04_01695: spermidine/putrescine ABC transporter permease [K11074]
- FA04_20610: spermidine/putrescine ABC transporter permease [K11074]
- FA04_01690: putrescine/spermidine ABC transporter permease [K11075]
- FA04_20615: putrescine/spermidine ABC transporter permease [K11075]
- FA04_01685: ABC transporter ATP-binding protein [K11076; EC 7.6.2.16]
- FA04_20620: hypothetical protein [K11076; EC 7.6.2.16]
- FA04_03850: ABC transporter substrate-binding protein [K02002]
- FA04_08785: ABC transporter substrate-binding protein [K02002]
- FA04_10050: amino acid-binding protein [K02002]
- FA04_12310: glycine/betaine ABC transporter substrate-binding protein [K02002]
- FA04_14320: histidine ABC transporter substrate-binding protein [K02002]
- FA04_30290: ABC transporter substrate-binding protein [K02002]
- FA04_32780: glycine/betaine ABC transporter substrate-binding protein [K02002]
- FA04_03855: ABC transporter permease [K02001]
- FA04_08790: ABC transporter permease [K02001]
- FA04_12315: choline ABC transporter permease subunit [K02001]
- FA04_14325: ABC transporter permease [K02001]
- FA04_30285: ABC transporter permease [K02001]
- FA04_32775: glycine/betaine ABC transporter [K02001]
- FA04_08795: proline/glycine betaine ABC transporter ATP-binding protein [K02000; EC 7.6.2.9]
- FA04_12320: choline ABC transporter ATP-binding protein [K02000; EC 7.6.2.9]
- FA04_14330: glycine/betaine ABC transporter [K02000; EC 7.6.2.9]
- FA04_30280: proline/glycine betaine ABC transporter ATP-binding protein [K02000; EC 7.6.2.9]
- FA04_32770: glycine betaine/L-proline ABC transporter ATP-binding protein [K02000; EC 7.6.2.9]
- FA04_22455: ABC transporter permease [K05845]
- FA04_22460: ABC transporter permease [K05846]
- FA04_22470: ABC transporter [K05846]
- FA04_22465: amino acid ABC transporter ATP-binding protein [K05847; EC 7.6.2.9]
- FA04_12830: sugar ABC transporter ATP-binding protein [K10111; EC 7.5.2.-]
- FA04_12975: sugar ABC transporter ATP-binding protein [K10111; EC 7.5.2.-]
- FA04_18475: sugar ABC transporter ATP-binding protein [K10111; EC 7.5.2.-]
- FA04_22500: ABC transporter ATP-binding protein [K10111; EC 7.5.2.-]
- FA04_25820: ABC transporter [K10111; EC 7.5.2.-]
- FA04_30720: ABC transporter ATP-binding protein [K10111; EC 7.5.2.-]
- FA04_31205: sugar ABC transporter ATP-binding protein [K10111; EC 7.5.2.-]
- FA04_08535: ABC transporter ATP-binding protein [K10112; EC 7.5.2.-]
- FA04_11265: ABC transporter ATP-binding protein [K10112; EC 7.5.2.-]
- FA04_11270: ABC transporter ATP-binding protein [K10112; EC 7.5.2.-]
- FA04_13425: glycerol-3-phosphate ABC transporter ATP-binding protein [K10112; EC 7.5.2.-]
- FA04_17480: sugar ABC transporter ATP-binding protein [K10112; EC 7.5.2.-]
- FA04_21540: sugar ABC transporter ATP-binding protein [K10112; EC 7.5.2.-]
- FA04_22085: ABC transporter ATP-binding protein [K10112; EC 7.5.2.-]
- FA04_22090: ABC transporter ATP-binding protein [K10112; EC 7.5.2.-]
- FA04_22335: sugar ABC transporter ATP-binding protein [K10112; EC 7.5.2.-]
- FA04_26040: ABC transporter [K10112; EC 7.5.2.-]
- FA04_26350: glycerol-3-phosphate ABC transporter ATP-binding protein [K10112; EC 7.5.2.-]
- FA04_27455: sugar ABC transporter ATP-binding protein [K10112; EC 7.5.2.-]
- FA04_28065: sugar ABC transporter ATP-binding protein [K10112; EC 7.5.2.-]
- FA04_30595: glycerol-3-phosphate ABC transporter ATP-binding protein [K10112; EC 7.5.2.-]
- FA04_31445: glycerol-3-phosphate ABC transporter ATP-binding protein [K10112; EC 7.5.2.-]
- FA04_32000: sugar ABC transporter ATP-binding protein [K10112; EC 7.5.2.-]
- FA04_18495: sugar ABC transporter substrate-binding protein [K10117]
- FA04_29305: sugar ABC transporter substrate-binding protein [K10117]
- FA04_18490: ABC transporter permease [K10118]
- FA04_29310: ABC transporter permease [K10118]
- FA04_18485: sugar ABC transporter permease [K10119]
- FA04_29315: ABC transporter permease [K10119]
- FA04_20805: ABC transporter substrate-binding protein [K10188]
- FA04_20800: lactose ABC transporter permease [K10189]
- FA04_20795: lactose ABC transporter permease [K10190]
- FA04_20785: sugar ABC transporter ATP-binding protein [K10191]
- FA04_12990: sugar ABC transporter substrate-binding protein [K10227]
- FA04_12985: sugar ABC transporter permease [K10228]
- FA04_12980: sugar ABC transporter permease [K10229]
- FA04_01575: alpha-glucoside ABC transporter substrate-binding protein [K10232]
- FA04_01580: alpha-glucoside ABC transporter permease [K10233]
- FA04_01585: alpha-glucoside ABC transporter permease [K10234]
- FA04_01595: ABC transporter ATP-binding protein [K10235]
- FA04_29335: ABC transporter ATP-binding protein [K10235]
- FA04_30550: sugar ABC transporter substrate-binding protein [K10192]
- FA04_30535: sugar ABC transporter permease [K10193]
- FA04_30540: sugar ABC transporter permease [K10194]
- FA04_30545: sugar ABC transporter ATP-binding protein [K10195]
- FA04_31430: ABC transporter substrate-binding protein [K17318]
- FA04_31420: protein lplB [K17319]
- FA04_31425: ABC transporter permease [K17320]
- FA04_12845: ABC transporter substrate-binding protein [K10236]
- FA04_12840: sugar ABC transporter permease [K10237]
- FA04_12835: sugar ABC transporter permease [K10238]
- FA04_27225: hypothetical protein [K23545]
- FA04_27215: hypothetical protein [K23546]
- FA04_27220: sugar-transporting ATPase [K23547]
- FA04_12620: sugar ABC transporter substrate-binding protein [K10546]
- FA04_12610: ABC transporter permease [K10547]
- FA04_12615: ABC transporter ATP-binding protein [K10548; EC 7.5.2.-]
- FA04_07950: organic solvent ABC transporter substrate-binding protein [K02067]
- FA04_07960: organic solvent ABC transporter permease [K02066]
- FA04_07955: ABC transporter ATP-binding protein [K02065]
- FA04_06790: BMP family ABC transporter substrate-binding protein [K07335]
- FA04_18550: BMP family ABC transporter substrate-binding protein [K07335]
- FA04_24575: BMP family ABC transporter substrate-binding protein [K07335]
- FA04_29635: BMP family ABC transporter substrate-binding protein [K07335]
- FA04_06780: sugar ABC transporter permease [K23535]
- FA04_18135: sugar ABC transporter permease [K23535]
- FA04_24585: ABC transporter permease [K23535]
- FA04_29630: sugar ABC transporter permease [K23535]
- FA04_06785: ABC transporter permease [K23536]
- FA04_18140: sugar ABC transporter permease [K23536]
- FA04_24590: ABC transporter permease [K23536]
- FA04_29625: sugar ABC transporter permease [K23536]
- FA04_06775: ABC transporter [K23537]
- FA04_18130: heme ABC transporter ATP-binding protein [K23537]
- FA04_24580: sugar ABC transporter ATP-binding protein [K23537]
- FA04_29620: heme ABC transporter ATP-binding protein [K23537]
- FA04_08550: ABC transporter substrate-binding protein [K17315]
- FA04_17495: sugar ABC transporter substrate-binding protein [K17315]
- FA04_08545: sugar ABC transporter permease [K17316]
- FA04_17490: ABC transporter permease [K17316]
- FA04_08540: sugar ABC transporter permease [K17317]
- FA04_17485: sugar ABC transporter permease [K17317]
- FA04_13475: LacI family transcriptional regulator [K10439]
- FA04_13480: LacI family transcriptional regulator [K10439]
- FA04_17820: ABC transporter substrate-binding protein [K10439]
- FA04_23435: sugar ABC transporter substrate-binding protein [K10439]
- FA04_26190: sugar ABC transporter substrate-binding protein [K10439]
- FA04_26325: transporter [K10439]
- FA04_26430: sugar ABC transporter substrate-binding protein [K10439]
- FA04_26690: LacI family transcriptional regulator [K10439]
- FA04_28850: ABC transporter substrate-binding protein [K10439]
- FA04_29005: hypothetical protein [K10439]
- FA04_29125: ribose ABC transporter substrate-binding protein [K10439]
- FA04_30630: sugar ABC transporter substrate-binding protein [K10439]
- FA04_31620: ABC transporter substrate-binding protein [K10439]
- FA04_32475: ABC transporter substrate-binding protein [K10439]
- FA04_13470: ABC transporter permease [K10440]
- FA04_17830: ABC transporter [K10440]
- FA04_23445: ABC transporter permease [K10440]
- FA04_26175: sugar ABC transporter permease [K10440]
- FA04_26180: sugar ABC transporter permease [K10440]
- FA04_26315: ABC transporter permease [K10440]
- FA04_26440: ribose ABC transporter permease [K10440]
- FA04_26680: sugar ABC transporter [K10440]
- FA04_28855: ABC transporter permease [K10440]
- FA04_28865: ABC transporter permease [K10440]
- FA04_29015: ATPase [K10440]
- FA04_29135: sugar ABC transporter permease [K10440]
- FA04_29140: ABC transporter permease [K10440]
- FA04_30645: sugar ABC transporter permease [K10440]
- FA04_31615: ABC transporter permease [K10440]
- FA04_32480: ABC transporter permease [K10440]
- FA04_32485: ABC transporter permease [K10440]
- FA04_17825: ABC transporter ATP-binding protein [K10441; EC 7.5.2.7]
- FA04_23440: ABC transporter ATP-binding protein [K10441; EC 7.5.2.7]
- FA04_26185: sugar ABC transporter ATP-binding protein [K10441; EC 7.5.2.7]
- FA04_26320: D-xylose ABC transporter ATP-binding protein [K10441; EC 7.5.2.7]
- FA04_26435: D-xylose ABC transporter ATP-binding protein [K10441; EC 7.5.2.7]
- FA04_26685: D-xylose ABC transporter ATP-binding protein [K10441; EC 7.5.2.7]
- FA04_28860: ABC transporter ATP-binding protein [K10441; EC 7.5.2.7]
- FA04_29010: hypothetical protein [K10441; EC 7.5.2.7]
- FA04_29130: sugar ABC transporter ATP-binding protein [K10441; EC 7.5.2.7]
- FA04_31610: ABC transporter ATP-binding protein [K10441; EC 7.5.2.7]
- FA04_32490: sugar ABC transporter ATP-binding protein [K10441; EC 7.5.2.7]
- FA04_32745: sugar ABC transporter substrate-binding protein [K10537]
- FA04_32755: L-arabinose ABC transporter permease AraH [K10538]
- araG (FA04_32750): L-arabinose transporter ATP-binding protein [K10539; EC 7.5.2.12]
- FA04_20825: sugar ABC transporter substrate-binding protein [K23508]
- FA04_31800: sugar ABC transporter substrate-binding protein [K23508]
- FA04_20835: sugar ABC transporter permease [K23509]
- FA04_20840: sugar ABC transporter permease YjfF [K23509]
- FA04_31785: sugar ABC transporter permease [K23509]
- FA04_31790: sugar ABC transporter permease [K23509]
- FA04_20830: sugar ABC transporter ATP-binding protein [K10820; EC 7.5.2.9]
- FA04_31795: sugar ABC transporter ATP-binding protein [K10820; EC 7.5.2.9]
- FA04_12655: D-xylose ABC transporter substrate-binding protein [K10543]
- FA04_12660: sugar ABC transporter permease [K10544]
- FA04_12665: ABC transporter ATP-binding protein [K10545; EC 7.5.2.10]
- FA04_00530: sugar ABC transporter [K10552]
- FA04_00535: ABC transporter permease [K10553]
- FA04_00540: sugar ABC transporter ATP-binding protein [K10554]
- FA04_01225: rhamnose ABC transporter substrate-binding protein [K10559]
- FA04_01235: branched-chain amino acid ABC transporter permease [K10560]
- FA04_01240: branched-chain amino acid ABC transporter permease [K10561]
- FA04_01230: D-xylose ABC transporter ATP-binding protein [K10562; EC 7.5.2.-]
- FA04_20660: rhizopine-binding protein [K17213]
- FA04_24385: rhizopine-binding protein [K17213]
- FA04_27080: rhizopine-binding protein [K17213]
- FA04_24395: ABC transporter [K17214]
- FA04_24390: D-xylose ABC transporter ATP-binding protein [K17215]
- FA04_16390: ABC transporter substrate-binding protein [K17321]
- FA04_16375: ABC transporter permease [K17322]
- FA04_16380: sugar ABC transporter permease [K17323]
- FA04_16365: ABC transporter ATP-binding protein [K17324]
- FA04_16370: ABC transporter ATP-binding protein [K17325]
- FA04_19445: glycerol 3-phosphate ABC transporter substrate-binding protein [K05813]
- FA04_23215: sn-glycerol-3-phosphate ABC transporter substrate-binding protein [K05813]
- FA04_29870: glycerol 3-phosphate ABC transporter [K05813]
- FA04_19450: glycerol-3-phosphate transporter permease [K05814]
- FA04_23210: glycerol-3-phosphate transporter permease [K05814]
- FA04_29865: glycerol-3-phosphate transporter permease [K05814]
- FA04_19455: glycerol-3-phosphate ABC transporter permease [K05815]
- FA04_23205: glycerol-3-phosphate transporter [K05815]
- FA04_29860: ABC transporter permease [K05815]
- ugpC (FA04_19460): glycerol-3-phosphate transporter ATP-binding subunit [K05816; EC 7.6.2.10]
- ugpC (FA04_23200): glycerol-3-phosphate transporter ATP-binding subunit [K05816; EC 7.6.2.10]
- FA04_29855: glycerol-3-phosphate ABC transporter ATP-binding protein [K05816; EC 7.6.2.10]
- FA04_00710: phosphonate ABC transporter substrate-binding protein [K02040]
- FA04_00715: phosphate ABC transporter permease subunit PstC [K02037]
- FA04_00720: phosphate ABC transporter, permease protein PstA [K02038]
- FA04_00725: phosphate ABC transporter ATP-binding protein [K02036; EC 7.3.2.1]
- FA04_22615: phosphonate ABC transporter substrate-binding protein [K02044]
- FA04_22605: phosphonate ABC transporter, permease protein PhnE [K02042]
- FA04_22610: phosphonate ABC transporter, permease protein PhnE [K02042]
- FA04_22620: phosphonate ABC transporter ATP-binding protein [K02041; EC 7.3.2.2]
- FA04_08985: ABC transporter substrate-binding protein [K10018]
- FA04_28115: arginine-binding protein [K10018]
- FA04_08995: ABC transporter permease [K10019]
- FA04_28100: ABC transporter permease [K10019]
- FA04_09000: ABC transporter permease [K10020]
- FA04_28105: ABC transporter permease [K10020]
- FA04_08990: amino acid transporter [K10021; EC 7.4.2.1]
- FA04_06225: amino acid ABC transporter substrate-bindnig protein [K09969]
- FA04_14300: amino acid ABC transporter substrate-binding protein [K09969]
- FA04_21145: amino acid ABC transporter substrate-binding protein [K09969]
- FA04_22805: amino acid ABC transporter substrate-binding protein [K09969]
- FA04_06220: amino acid ABC transporter permease [K09970]
- FA04_21140: amino acid ABC transporter permease [K09970]
- FA04_22810: amino acid ABC transporter permease [K09970]
- FA04_06215: amino acid ABC transporter permease [K09971]
- FA04_21135: amino acid ABC transporter permease [K09971]
- FA04_22815: amino acid ABC transporter permease [K09971]
- FA04_06210: ABC transporter ATP-binding protein [K09972; EC 7.4.2.1]
- FA04_28095: ABC transporter ATP-binding protein [K09972; EC 7.4.2.1]
- FA04_17375: amino acid ABC transporter substrate-binding protein [K02424]
- FA04_17380: cysteine ABC transporter permease [K10009]
- FA04_17385: ATP-binding protein [K10010; EC 7.4.2.1]
- FA04_28140: hypothetical protein [K10022]
- FA04_33735: hypothetical protein [K10022]
- FA04_33725: amino acid ABC transporter permease [K10023]
- FA04_28145: hypothetical protein [K10024]
- FA04_33730: ABC transporter [K10024]
- FA04_33715: amino acid transporter [K10025; EC 7.4.2.1]
- FA04_26845: amino acid ABC transporter substrate-binding protein [K23061]
- FA04_26850: ABC transporter permease [K23062]
- FA04_26855: amino acid ABC transporter [K23063]
- glnQ (FA04_26860): glutamine ABC transporter ATP-binding protein [K23064; EC 7.4.2.1]
- FA04_02785: branched chain amino acid ABC transporter substrate-binding protein [K01999]
- FA04_07560: amino acid ABC transporter [K01999]
- FA04_13175: branched chain amino acid ABC transporter substrate-binding protein [K01999]
- FA04_20320: branched-chain amino acid ABC transporter substrate-binding protein [K01999]
- FA04_25410: amino acid-binding protein [K01999]
- FA04_30695: ABC transporter substrate-binding protein [K01999]
- FA04_32370: ABC transporter substrate-binding protein [K01999]
- FA04_04470: branched-chain amino acid ABC transporter permease [K01997]
- FA04_13200: branched-chain amino acid ABC transporter permease LivH [K01997]
- FA04_20335: amino acid ABC transporter permease [K01997]
- FA04_25405: ABC transporter permease [K01997]
- FA04_30705: branched-chain amino acid ABC transporter permease [K01997]
- FA04_32375: ABC transporter permease [K01997]
- FA04_13195: branched-chain amino acid ABC transporter permease [K01998]
- FA04_20340: amino acid ABC transporter permease [K01998]
- FA04_25400: branched-chain amino acid ABC transporter permease [K01998]
- FA04_32380: ABC transporter permease [K01998]
- FA04_13190: ABC transporter ATP-binding protein [K01995]
- FA04_20325: ABC transporter ATP-binding protein [K01995]
- FA04_25395: branched-chain amino acid ABC transporter ATP-binding protein [K01995]
- FA04_32385: ABC transporter ATP-binding protein [K01995]
- FA04_13185: ABC transporter ATP-binding protein [K01996]
- FA04_20330: ABC transporter ATP-binding protein [K01996]
- FA04_25390: ABC transporter ATP-binding protein [K01996]
- FA04_30700: ABC transporter ATP-binding protein [K01996]
- FA04_32390: ABC transporter ATP-binding protein [K01996]
- FA04_15660: metal ABC transporter substrate-binding protein [K02073]
- FA04_15665: DL-methionine transporter permease subunit [K02072]
- FA04_15670: methionine ABC transporter ATP-binding protein [K02071]
- FA04_26005: urea ABC transporter substrate-binding protein [K11959]
- FA04_26000: urea ABC transporter permease subunit UrtB [K11960]
- FA04_25995: urea ABC transporter permease subunit UrtC [K11961]
- FA04_25990: urea ABC transporter ATP-binding protein UrtD [K11962]
- FA04_25985: urea ABC transporter ATP-binding subunit UrtE [K11963]
- FA04_22695: ABC transporter substrate-binding protein [K15580]
- FA04_22700: ABC transporter [K15581]
- FA04_22705: peptide ABC transporter permease [K15582]
- FA04_22710: microcin ABC transporter ATP-binding protein [K10823]
- FA04_01780: peptide ABC transporter substrate-binding protein [K12368]
- FA04_25580: peptide ABC transporter substrate-binding protein [K12368]
- FA04_01785: peptide ABC transporter permease [K12369]
- FA04_01790: peptide transporter [K12370]
- FA04_01800: peptide ABC transporter ATP-binding protein [K12372]
- FA04_18285: hypothetical protein [K13893]
- FA04_18280: microcin ABC transporter permease [K13894]
- FA04_18275: peptide ABC transporter permease [K13895]
- FA04_18270: microcin ABC transporter ATP-binding protein [K13896]
- FA04_08470: zinc ABC transporter substrate-binding protein [K09815]
- FA04_08460: hypothetical protein [K09816]
- FA04_08465: zinc ABC transporter ATP-binding protein [K09817; EC 7.2.2.20]
- FA04_16415: iron ABC transporter substrate-binding protein [K11604]
- FA04_16425: hypothetical protein [K11605]
- FA04_16430: hypothetical protein [K11606]
- FA04_16420: manganese/iron transporter ATP-binding protein [K11607]
- FA04_02590: BioY family transporter [K03523]
- FA04_02595: transporter [K16783]
- FA04_02600: cobalt ABC transporter ATP-binding protein [K16784; EC 7.6.2.-]
- FA04_24290: RkpR, polysaccharide export protein [K10107]
- FA04_24280: sugar ABC transporter [K09688]
- FA04_24295: ABC transporter ATP-binding protein [K09689; EC 7.6.2.12]
- FA04_05115: multidrug ABC transporter substrate-binding protein [K09808]
- FA04_05125: multidrug ABC transporter substrate-binding protein [K09808]
- FA04_26920: ABC transporter [K09808]
- FA04_05120: ABC transporter [K09810; EC 7.6.2.-]
- FA04_26925: ABC transporter ATP-binding protein [K09810; EC 7.6.2.-]
- FA04_17110: heme exporter protein CcmD [K02196]
- FA04_17115: heme transporter HemC [K02195]
- FA04_17120: heme exporter protein CcmB [K02194]
- FA04_17125: heme ABC exporter, ATP-binding protein CcmA [K02193; EC 7.6.2.5]
- FA04_04385: LPS export ABC transporter permease LptF [K07091]
- FA04_04380: LPS export ABC transporter permease LptG [K11720]
- FA04_00105: LPS export ABC transporter ATP-binding protein [K06861; EC 7.5.2.5]
- FA04_32800: hypothetical protein [K19341]
- FA04_32805: ABC transporter ATP-binding protein [K19340]
- FA04_14115: cell division protein FtsX [K09811]
- FA04_14110: cell division ATP-binding protein FtsE [K09812]
- FA04_18305: ABC transporter ATP-binding protein [K11085; EC 7.5.2.6]
- FA04_04220: metal ABC transporter permease [K24821]
- FA04_07895: multidrug ABC transporter ATP-binding protein [K18893]
- FA04_07900: multidrug ABC transporter ATP-binding protein [K18893]
- FA04_31370: Fe3+/spermidine/putrescine ABC transporter ATP-binding protein [K12541]
- FA04_20175: protease/lipase ABC transporter permease/ATP-binding protein [K12536]
- FA04_24100: ABC transporter ATP-binding protein [K12536]
- FA04_24880: ABC transporter [K12536]
- FA04_10195: macrolide ABC transporter permease/ATP-binding protein MacB [K05685; EC 7.6.2.-]
- FA04_07370: ABC transporter [K02471]
- FA04_23830: glycosyl transferase family 1 [K02471]

This pathway is ABC transporters - Ensifer adhaerens Casida A.
KEGG pathway eah02010
Class: Environmental Information Processing > Membrane transport
